A KEGG organism pathway
Organism: Pseudomonas fluorescens UK4 (Prokaryotes > Bacteria > other Gammaproteobacteria > Pseudomonas)
Projected from a reference pathway through KEGG orthologs, so not all of it need apply to this organism.

## Reactions
- Formaldehyde => Formate. Formaldehyde + NAD+ + H2O <=> Formate + NADH + H+ (R00604, EC 1.2.1.46). Catalysed by glutathione-independent formaldehyde dehydrogenase: HZ99_15355.
- Chloroacetaldehyde => Chloroacetic acid. Chloroacetaldehyde + NAD+ + H2O <=> Chloroacetic acid + NADH + H+ (R05286, EC 1.2.1.3). Catalysed by aldehyde dehydrogenase (NAD+): HZ99_00025, HZ99_07115, HZ99_13805.
- trans-3-Chloro-2-propene-1-ol => trans-3-Chloroallyl aldehyde. trans-3-Chloro-2-propene-1-ol + NAD+ <=> trans-3-Chloroallyl aldehyde + NADH + H+ (R05233, EC 1.1.1.1). Catalysed by S-(hydroxymethyl)glutathione dehydrogenase / alcohol dehydrogenase: HZ99_24265; alcohol dehydrogenase: HZ99_24790.
- trans-3-Chloroallyl aldehyde => trans-3-Chloroacrylic acid. trans-3-Chloroallyl aldehyde + H2O <=> trans-3-Chloroacrylic acid + 2 H+ (R05237, EC 1.2.1.3). Catalysed by aldehyde dehydrogenase (NAD+): HZ99_00025, HZ99_07115, HZ99_13805.
- cis-3-Chloro-2-propene-1-ol => cis-3-Chloroallyl aldehyde. cis-3-Chloro-2-propene-1-ol + NAD+ <=> cis-3-Chloroallyl aldehyde + NADH + H+ (R05234, EC 1.1.1.1). Catalysed by S-(hydroxymethyl)glutathione dehydrogenase / alcohol dehydrogenase: HZ99_24265; alcohol dehydrogenase: HZ99_24790.
- cis-3-Chloroallyl aldehyde => cis-3-Chloroacrylic acid. cis-3-Chloroallyl aldehyde + H2O <=> cis-3-Chloroacrylic acid + 2 H+ (R05238, EC 1.2.1.3). Catalysed by aldehyde dehydrogenase (NAD+): HZ99_00025, HZ99_07115, HZ99_13805.

Name of this pathway: Chloroalkane and chloroalkene degradation - Pseudomonas fluorescens UK4
KEGG pathway pfn00625
Class: Metabolism > Xenobiotics biodegradation and metabolism
